GCA_003697165.2 (dienerlab/2026_strain_course): guanosine deoxyribonucleotides de novo biosynthesis II
Organism: an organism or community that the file does not name
21 reactions and 7 genes.

1. ATP:2'-deoxy-5-hydroxymethylcytidine-5'-diphosphate phosphotransferase, EC 2.7.4.6
   ATP + 2'-Deoxy-5-hydroxymethylcytidine-5'-diphosphate ⇌ ADP + 2'-Deoxy-5-hydroxymethylcytidine-5'-triphosphate  (cytosol)
   Genes: CP033092_2_1302 or CP033092_2_3327

2. ATP:UDP phosphotransferase, EC 2.7.4.6
   ATP + UDP ⇌ ADP + UTP  (cytosol)
   Genes: CP033092_2_1302 or CP033092_2_3327

3. Anaerobic Uridine desoxribonucleotide-triphosphate reductase, EC 1.1.98.6
   H+ + UTP + Formate → H2O + CO2 + dUTP  (cytosol)
   Genes: CP033092_2_3951

4. ATP:dUDP phosphotransferase, EC 2.7.4.6
   ATP + dUDP ⇌ ADP + dUTP  (cytosol)
   Genes: CP033092_2_1302 or CP033092_2_3327

5. ATP:GDP phosphotransferase, EC 2.7.4.6
   ATP + GDP ⇌ ADP + GTP  (cytosol)
   Genes: CP033092_2_1302 or CP033092_2_3327

6. ATP:nucleoside-diphosphate phosphotransferase, EC 2.7.4.6
   ATP + NDP ⇌ ADP + NTP  (cytosol)
   Genes: CP033092_2_1302 or CP033092_2_3327

7. ATP:CDP phosphotransferase, EC 2.7.4.6
   ATP + CDP ⇌ ADP + CTP  (cytosol)
   Genes: CP033092_2_1302 or CP033092_2_3327

8. Anaerobic Cytosine desoxribonucleotide-triphosphate reductase, EC 1.1.98.6
   H+ + Formate + CTP → H2O + CO2 + dCTP  (cytosol)
   Genes: CP033092_2_3951

9. ATP:dCDP phosphotransferase, EC 2.7.4.6
   ATP + dCDP ⇌ ADP + dCTP  (cytosol)
   Genes: CP033092_2_1302 or CP033092_2_3327

10. ATP:IDP phosphotransferase, EC 2.7.4.6
   ATP + IDP ⇌ ADP + ITP  (cytosol)
   Genes: CP033092_2_1302 or CP033092_2_3327

11. ATP:dTDP phosphotransferase, EC 2.7.4.6
   ATP + dTDP ⇌ ADP + TTP  (cytosol)
   Genes: CP033092_2_1302 or CP033092_2_3327

12. ATP:dIDP phosphotransferase, EC 2.7.4.6
   ATP + dIDP ⇌ ADP + dITP  (cytosol)
   Genes: CP033092_2_1302 or CP033092_2_3327

13. Anaerobic Adenosine desoxribonucleotide-triphosphate reductase, EC 1.1.98.6
   H+ + ATP + Formate → H2O + CO2 + dATP  (cytosol)
   Genes: CP033092_2_3951

14. ATP:dADP phosphotransferase, EC 2.7.4.6
   ATP + dADP ⇌ ADP + dATP  (cytosol)
   Genes: CP033092_2_1302 or CP033092_2_3327

15. Anaerobic Guanine desoxribonucleotide-triphosphate reductase, EC 1.1.98.6
   H+ + Formate + GTP → H2O + CO2 + dGTP  (cytosol)
   Genes: CP033092_2_3951

16. ATP:dGDP phosphotransferase, EC 2.7.4.6
   ATP + dGDP ⇌ ADP + dGTP  (cytosol)
   Genes: CP033092_2_1302 or CP033092_2_3327

17. 2'-Deoxyadenosine 5'-diphosphate:oxidized-thioredoxin 2'-oxidoreductase, EC 1.17.4.1
   ADP + trdrd → H2O + dADP + trdox  (cytosol)
   Genes: (CP033092_2_1125 or CP033092_2_1604) and (CP033092_2_1126 or CP033092_2_1605)

18. 2'-Deoxyribonucleoside diphosphate:oxidized-thioredoxin 2'-oxidoreductase, EC 1.17.4.1
   H2O + trdox + 2'-Deoxyribonucleoside diphosphate ⇌ trdrd + Ribonucleoside diphosphate  (cytosol)
   Genes: (CP033092_2_1125 or CP033092_2_1604) and (CP033092_2_1126 or CP033092_2_1605)

19. 2'-Deoxyguanosine 5'-diphosphate:oxidized-thioredoxin 2'-oxidoreductase, EC 1.17.4.1
   GDP + trdrd → H2O + dGDP + trdox  (cytosol)
   Genes: (CP033092_2_1125 or CP033092_2_1604) and (CP033092_2_1126 or CP033092_2_1605)

20. 2'-Deoxyuridine 5'-diphosphate:oxidized-thioredoxin 2'-oxidoreductase, EC 1.17.4.1
   UDP + trdrd → H2O + dUDP + trdox  (cytosol)
   Genes: (CP033092_2_1125 or CP033092_2_1604) and (CP033092_2_1126 or CP033092_2_1605)

21. 2'-Deoxycytidine diphosphate:oxidized-thioredoxin 2'-oxidoreductase, EC 1.17.4.1
   CDP + trdrd → H2O + dCDP + trdox  (cytosol)
   Genes: (CP033092_2_1125 or CP033092_2_1604) and (CP033092_2_1126 or CP033092_2_1605)